Roseibacterium-elongatum (paromita98/RECONSTRUCTION-OF-GENOME-SCALE-METABOLIC-MODEL): PWY-8189
Organism: Roseicyclus elongatus
4 reactions.

1. L-Alanine:2-oxoglutarate aminotransferase (rxn00191_c0), EC 2.6.1.2
   2-Oxoglutarate + L-Alanine <=> Pyruvate + L-Glutamate  (cytosol)

2. pyruvate ferredoxin oxidoreductase (rxn05938_c0), EC 1.2.7.1, 1.2.7.2
   H+ + CO2 + Acetyl-CoA + 2 Reducedferredoxin <=> Pyruvate + CoA + 2 Oxidizedferredoxin  (cytosol)

3. PDH2 (rxn10951_c0), EC 1.2.7.1, 1.2.7.2
   2 H+ + Pyruvate + CoA + FMN => CO2 + Acetyl-CoA + FMNH2  (cytosol)

4. 2-oxobutanoate:ferredoxin 2-oxidoreductase (CoA-propionylating) (rxn05940_c0), EC 1.2.7.1, 1.2.7.2
   CoA + 2-Oxobutyrate + 2 Oxidizedferredoxin => H+ + CO2 + Propionyl-CoA + 2 Reducedferredoxin  (cytosol)